Lactobacillus kunkeei strain MP2 (Tjmoutinho/Lactobacillus): Pantothenate and CoA biosynthesis
Organism: Apilactobacillus kunkeei
11 reactions and 6 genes.
The model file names no subsystems; reactions are grouped by the subsystem or pathway that their identifiers have in BiGG, VMH, KEGG or MetaCyc, so a group may be only a fragment of its pathway.

1. ATP:pantothenate 4'-phosphotransferase (rxn12510_c), EC 2.7.1.33
   ATP + PAN <=> ADP + H+ + 4-phosphopantothenate  (cytosol)
   Genes: 148814_._16_._peg_._920 or 148814_._16_._peg_._920

2. (R)-4'-Phosphopantothenate:L-cysteine ligase (rxn09177_c), EC 6.3.2.5
   CTP + L-Cysteine + 4-phosphopantothenate => PPi + CMP + 2 H+ + (R)-4'-Phosphopantothenoyl-L-cysteine  (cytosol)
   Genes: 148814_._16_._peg_._1258

3. ATP:pantothenate 4'-phosphotransferase (rxn03047_c), EC 2.7.1.33
   ATP + N-Pantothenoylcysteine <=> ADP + H+ + (R)-4'-Phosphopantothenoyl-L-cysteine  (cytosol)
   Genes: 148814_._16_._peg_._920

4. N-[(R)-4'-Phosphopantothenoyl]-L-cysteine carboxy-lyase (rxn02341_c), EC 4.1.1.36
   H+ + (R)-4'-Phosphopantothenoyl-L-cysteine => CO2 + Phosphopantetheine  (cytosol)
   Genes: 148814_._16_._peg_._1258 and 148814_._16_._peg_._1258

5. ATP:pantetheine-4'-phosphate adenylyltransferase (rxn02175_c), EC 2.7.7.3
   ATP + Phosphopantetheine <=> PPi + Dephospho-CoA  (cytosol)
   Genes: 148814_._16_._peg_._1094

6. ATP:dephospho-CoA 3'-phosphotransferase (rxn00100_c), EC 2.7.1.24
   ATP + Dephospho-CoA => ADP + CoA + H+  (cytosol)
   Genes: 148814_._16_._peg_._1352

7. ATP:pantothenate 4'-phosphotransferase (rxn02128_c), EC 2.7.1.33, 2.7.1.34
   ATP + Pantetheine <=> ADP + H+ + Phosphopantetheine  (cytosol)
   Genes: 148814_._16_._peg_._920

8. (R)-4'-Phosphopantothenate:L-cysteine ligase (rxn12512_c), EC 6.3.2.5, 6.3.2.51
   ATP + L-Cysteine + 4-phosphopantothenate => PPi + AMP + 2 H+ + (R)-4'-Phosphopantothenoyl-L-cysteine  (cytosol)
   Genes: 148814_._16_._peg_._1258

9. (R)-Pantoate:NADP+ 2-oxidoreductase (rxn01790_c), EC 1.1.1.169
   NADP + Pantoate <=> NADPH + H+ + 2-Dehydropantoate  (cytosol)
   Genes: 148814_._16_._peg_._1320 or 148814_._16_._peg_._1320

10. 5,10-Methylenetetrahydrofolate:3-methyl-2-oxobutanoate hydroxymethyltransferase (rxn00912_c), EC 2.1.2.11
   H2O + 3-Methyl-2-oxobutanoate + 5-10-Methylenetetrahydrofolate <=> Tetrahydrofolate + 2-Dehydropantoate  (cytosol)
   Genes: 148814_._16_._peg_._680

11. CoA:apo-[acyl-carrier-protein] pantetheinephosphotransferase (rxn06023_c), EC 2.7.8.-, 2.7.8.7
   CoA + apo-ACP => Adenosine 3-5-bisphosphate + ACP  (cytosol)

Genes: 148814_._16_._peg_._1258, 148814_._16_._peg_._1352, 148814_._16_._peg_._1094, 148814_._16_._peg_._920, 148814_._16_._peg_._1320, 148814_._16_._peg_._680